1408283.5 (emmamglass/PATHGENN): beta-Alanine metabolism
Organism: Clostridium botulinum CDC_1436
3 reactions and 5 genes.
The model file names no subsystems; reactions are grouped by the subsystem or pathway that their identifiers have in BiGG, VMH, KEGG or MetaCyc, so a group may be only a fragment of its pathway.
Identifiers like cbi:CLJ_B0492 are KEGG genes, often of other species, which seem to stand in for this genome's matching genes.

reaction | equation | compartment | EC | gene rule | PMID
L-Aspartate 1-Carboxy-Lyase (Beta-Alanine-Forming) | L-Aspartate + H+ → beta-Alanine + CO2 | cytosol | 4.1.1.11, 4.1.1.15 | cbi:CLJ_B0492 or fse:DI487_06335 or cbi:CLJ_B2119 | -
3-aminopropanal:NAD+ oxidoreductase | 3-Aminopropanal + H2O + NAD ⇌ NADH + 2 H+ + beta-Alanine | cytosol | 1.2.1.-, 1.2.1.19, 1.2.1.3 | cbi:CLJ_B1148 | -
Pantoate:Beta-Alanine Ligase (Amp-Forming) | ATP + beta-Alanine + Pantoate → PPi + AMP + 2 H+ + PAN | cytosol | 6.3.2.1 | cbi:CLJ_B0493 | -